Acarbose and validamycin biosynthesis - Aeromonas sp. CA23
KEGG pathway aero00525
Organism: Aeromonas sp. CA23 (Prokaryotes > Bacteria > other Gammaproteobacteria > Aeromonas)
Genes are placed on KEGG's reference pathway by orthology. The organism may not use every step.
Only part of this genome's gene assignments is listed here.
Class: Metabolism > Biosynthesis of other secondary metabolites

Reactions
  D-Glucose 1-phosphate => dTDP-glucose. dTTP + D-Glucose 1-phosphate <=> Diphosphate + dTDP-glucose (R02328, EC 2.7.7.24). Catalysed by glucose-1-phosphate thymidylyltransferase: CK910_12495.
  dTDP-glucose => dTDP-4-oxo-6-deoxy-D-glucose. dTDP-glucose <=> dTDP-4-oxo-6-deoxy-D-glucose + H2O (R06513, EC 4.2.1.46). Catalysed by dTDP-glucose 4,6-dehydratase: rfbB (CK910_12485).
